# Methane metabolism - Stenotrophomonas sp. 169
KEGG pathway steq00680
Organism: Stenotrophomonas sp. 169 (Prokaryotes > Bacteria > other Gammaproteobacteria > Stenotrophomonas)
Projected from a reference pathway through KEGG orthologs, so not all of it need apply to this organism.
Class: Metabolism > Energy metabolism

Methane is metabolized principally by methanotrophs and methanogens in the global carbon cycle. Methanotrophs consume methane as the only source of carbon, while methanogens produce methane as a metabolic byproduct. Methylotrophs, which are microorganisms that can obtain energy for growth by oxidizing one-carbon compounds, such as methanol and methane, are situated between methanotrophs and methanogens. Methanogens can obtain energy for growth by converting a limited number of substrates to methane under anaerobic conditions. Three types of methanogenic pathways are known: CO2 to methane, methanol to methane, and acetate to methane. Methanogens use 2-mercaptoethanesulfonate (CoM; coenzyme M) as the terminal methyl carrier in methanogenesis and have four enzymes for CoM biosynthesis. Coenzyme B-Coenzyme M heterodisulfide reductase (Hdr), requiring for the final reaction steps of methanogenic pathway, is divided into two types: cytoplasmic HdrABC in most methanogens and membrane-bound HdrED in Methanosarcina species. In methanotrophs and methyltrophs methane is oxidized to form formaldehyde, which is at the diverging point for further oxidation to CO2 for energy source and assimilation for biosynthesis. There are three pathways that convert formaldehyde to C2 or C3 compounds: serine pathway, ribulose monophosphate pathway, and xylulose monophosphate pathway. The first two pathways are found in prokaryotes and the third is found in yeast. As a special case of methylotrophs, various amines can be used as carbon sources in trimethylamine metabolism.

Serine biosynthesis, glycerate-3P => serine (module M00020, partly present):
1) 3-Phospho-D-glycerate => 3-Phosphonooxypyruvate. 3-Phospho-D-glycerate + NAD+ <=> 3-Phosphonooxypyruvate + NADH + H+ (R01513, EC 1.1.1.95). Catalysed by D-3-phosphoglycerate dehydrogenase / 2-oxoglutarate reductase: serA (ICJ04_10320).
2) 3-Phosphonooxypyruvate => O-Phospho-L-serine. O-Phospho-L-serine + 2-Oxoglutarate <=> 3-Phosphonooxypyruvate + L-Glutamate (R04173, EC 2.6.1.52). Catalysed by phosphoserine aminotransferase: serC (ICJ04_07915).
3) O-Phospho-L-serine => L-Serine. Reaction R00582. No gene is listed for this step.

Further reactions:
Glycine => L-Serine. 5,10-Methylenetetrahydrofolate + Glycine + H2O <=> Tetrahydrofolate + L-Serine (R00945, EC 2.1.2.1). Catalysed by glycine hydroxymethyltransferase: ICJ04_02835.
2-Phospho-D-glycerate <=> Phosphoenolpyruvate. 2-Phospho-D-glycerate <=> Phosphoenolpyruvate + H2O (R00658, EC 4.2.1.11). Catalysed by enolase 1/2/3: eno (ICJ04_11740).
Phosphoenolpyruvate => Oxaloacetate. Orthophosphate + Oxaloacetate <=> H2O + Phosphoenolpyruvate + CO2 (R00345, EC 4.1.1.31). Catalysed by phosphoenolpyruvate carboxylase: ppc (ICJ04_03065).
Oxaloacetate => (S)-Malate. (S)-Malate + NAD+ <=> Oxaloacetate + NADH + H+ (R00342, EC 1.1.1.37). Catalysed by malate dehydrogenase: ICJ04_14680.
Acetate <=> Acetyl-CoA. ATP + Acetate + CoA <=> AMP + Diphosphate + Acetyl-CoA (R00235, EC 6.2.1.1). Catalysed by acetyl-CoA synthetase: acs (ICJ04_17690).
(2R)-3-Sulfolactate => 3-Sulfopyruvate. (2R)-3-Sulfolactate + NAD+ <=> 3-Sulfopyruvate + NADH + H+ (R07136, EC 1.1.1.37). Catalysed by malate dehydrogenase: ICJ04_14680.
Glycerone phosphate <=> D-Fructose 1,6-bisphosphate. D-Fructose 1,6-bisphosphate <=> Glycerone phosphate + D-Glyceraldehyde 3-phosphate (R01068, EC 4.1.2.13). Catalysed by fructose-bisphosphate aldolase, class I: ICJ04_04390.
D-Fructose 1,6-bisphosphate => D-Fructose 6-phosphate. D-Fructose 1,6-bisphosphate + H2O <=> D-Fructose 6-phosphate + Orthophosphate (R00762, EC 3.1.3.11). Catalysed by fructose-1,6-bisphosphatase I: ICJ04_00090.
D-Fructose 6-phosphate => D-Fructose 1,6-bisphosphate. ATP + D-Fructose 6-phosphate <=> ADP + D-Fructose 1,6-bisphosphate (R00756, EC 2.7.1.11). Catalysed by ATP-dependent phosphofructokinase / diphosphate-dependent phosphofructokinase: ICJ04_03975.
L-Serine => 5,10-Methylenetetrahydromethanopterin. L-Serine + 5,6,7,8-Tetrahydromethanopterin <=> 5,10-Methylenetetrahydromethanopterin + Glycine + H2O (R09099, EC 2.1.2.1). Catalysed by glycine hydroxymethyltransferase: ICJ04_02835.
2-Phospho-D-glycerate <=> 3-Phospho-D-glycerate (R01518, EC 5.4.2.11). Catalysed by 2,3-bisphosphoglycerate-dependent phosphoglycerate mutase: gpmA (ICJ04_05710).
Pyruvate => Phosphoenolpyruvate. ATP + Pyruvate + H2O <=> AMP + Phosphoenolpyruvate + Orthophosphate (R00199, EC 2.7.9.2). Catalysed by pyruvate, water dikinase: ppsA (ICJ04_08365).
S-(Hydroxymethyl)glutathione => S-Formylglutathione. S-(Hydroxymethyl)glutathione + NAD+ <=> S-Formylglutathione + NADH + H+ (R06983, EC 1.1.1.284). Catalysed by S-(hydroxymethyl)glutathione dehydrogenase / alcohol dehydrogenase: ICJ04_03635.
S-Formylglutathione => Formate. S-Formylglutathione + H2O <=> Formate + Glutathione (R00527, EC 3.1.2.12). Catalysed by S-formylglutathione hydrolase: fghA (ICJ04_03640).

Compounds on the reference map, across all species:
CO2; Pyruvate; Acetyl-CoA; Acetate; Oxaloacetate; Glycine; Glyoxylate; Formate; L-Serine; Formaldehyde; Phosphoenolpyruvate; L-Tyrosine; D-Fructose 6-phosphate; Tetrahydrofolate; Glycerone phosphate; D-Glyceraldehyde 3-phosphate; Methanol; 5,10-Methylenetetrahydrofolate; (S)-Malate; Hydroxypyruvate; Glycerone; 3-Phospho-D-glycerate; D-Ribulose 5-phosphate; Methylamine; Acetyl phosphate; D-Xylulose 5-phosphate; CO; D-Glycerate; 2-Oxoadipate; D-Fructose 1,6-bisphosphate; Tyramine; Dimethylamine; Trimethylamine; Sulfoacetaldehyde; 2-Phospho-D-glycerate; Methanofuran; Coenzyme F420; Formylmethanofuran; O-Phospho-L-serine; S-Formylglutathione; N-Methyl-L-glutamate; Reduced coenzyme F420; Trimethylamine N-oxide; 5,6,7,8-Tetrahydromethanopterin; 5-Formyl-5,6,7,8-tetrahydromethanopterin; Methane; 3-Phosphonooxypyruvate; Coenzyme M; 2-(Methylthio)ethanesulfonate; 5,10-Methenyltetrahydromethanopterin; L-Malyl-CoA; 5,10-Methylenetetrahydromethanopterin; 5-Methyl-5,6,7,8-tetrahydromethanopterin; Coenzyme B; 5-Amino-6-(1-D-ribitylamino)uracil; Coenzyme M 7-mercaptoheptanoylthreonine-phosphate heterodisulfide; 3-Sulfopyruvate; D-arabino-Hex-3-ulose 6-phosphate; (2R)-O-Phospho-3-sulfolactate; (2R)-3-Sulfolactate; S-(Hydroxymethyl)glutathione; (R)-(Homo)2-citrate; 2-Oxopimelate; 2-Oxosuberate; 7-Oxoheptanoic acid; 7-Mercaptoheptanoic acid; 7-Mercaptoheptanoylthreonine; (-)-threo-Iso(homo)2-citrate; (R)-(Homo)3-citrate; (-)-threo-Iso(homo)3-citrate; 5-Methyl-H4SPT; Tetrahydrosarcinapterin; Coenzyme F420-3; Coenzyme F420-1; Coenzyme F420-0; 7,8-Didemethyl-8-hydroxy-5-deazariboflavin; (2S)-Lactyl-2-diphospho-5'-guanosine; (2S)-2-Phospholactate; cis-(Homo)2-aconitate; cis-(Homo)3-aconitate; gamma-Glutamyltyramine; (5-Formylfuran-3-yl)methyl phosphate; [5-(Aminomethyl)furan-3-yl]methyl phosphate; [5-(Aminomethyl)furan-3-yl]methyl diphosphate; (4-{4-[2-(gamma-L-Glutamylamino)ethyl]phenoxymethyl}furan-2-yl)methanamine; 5-Amino-5-(4-hydroxybenzyl)-6-(D-ribitylimino)-5,6-dihydrouracil; Dehydro coenzyme F420-0; Enolpyruvoyl-2-diphospho-5'-guanosine

Related pathways:
Glycolysis / Gluconeogenesis; Pentose phosphate pathway; Glycine, serine and threonine metabolism; Lysine biosynthesis; Glyoxylate and dicarboxylate metabolism; Other carbon fixation pathways; Riboflavin metabolism; Folate biosynthesis; Nitrogen metabolism; Sulfur metabolism
